Glycolysis / Gluconeogenesis in an organism or community that the file does not name
Subsystem of ecoli_WT_Glc (lasillje/MSC-Thermo), a genome-scale metabolic model of an organism or community that the file does not name. It holds 18 reactions.
The model file names no subsystems; reactions are grouped by the subsystem or pathway that their identifiers have in BiGG, VMH, KEGG or MetaCyc, so a group may be only a fragment of its pathway.

reaction | equation | compartment | EC | gene rule | PMID
PGK: Phosphoglycerate kinase | 3-Phospho-D-glycerate + ATP C10H12N5O13P3 <-> 3-Phospho-D-glyceroyl phosphate + ADP C10H12N5O10P2 | cytosol | 2.7.2.3 | - | -
GAPD: Glyceraldehyde-3-phosphate dehydrogenase | Glyceraldehyde 3-phosphate + Nicotinamide adenine dinucleotide + Phosphate <-> 3-Phospho-D-glyceroyl phosphate + Nicotinamide adenine dinucleotide - reduced + H+ | cytosol | 1.2.1.12, 1.2.1.59 | - | -
PGM: Phosphoglycerate mutase | 3-Phospho-D-glycerate -> D-Glycerate 2-phosphate | cytosol | 5.4.2.1, 5.4.2.11, 5.4.2.12 | - | -
ENO: Enolase | D-Glycerate 2-phosphate -> H2O + Phosphoenolpyruvate | cytosol | 4.2.1.11 | - | -
PPS: Phosphoenolpyruvate synthase | ATP C10H12N5O13P3 + H2O + Pyruvate <-> AMP C10H12N5O7P + Phosphoenolpyruvate + Phosphate + 2 H+ | cytosol | 2.7.9.2 | - | -
PYK: Pyruvate kinase | ADP C10H12N5O10P2 + Phosphoenolpyruvate + H+ <-> ATP C10H12N5O13P3 + Pyruvate | cytosol | 2.7.1.40 | - | -
PDH: Pyruvate dehydrogenase | Coenzyme A + Nicotinamide adenine dinucleotide + Pyruvate + H2O <-> Acetyl-CoA + co2tot + Nicotinamide adenine dinucleotide - reduced + H+ | cytosol | 1.2.1, 1.2.1.51, 1.2.4.1 | - | -
F6PA: Fructose 6-phosphate aldolase | D-Fructose 6-phosphate <-> Dihydroxyacetone + Glyceraldehyde 3-phosphate | cytosol | 4.1.2 | - | -
FBA: Fructose-bisphosphate aldolase | D-Fructose 1,6-bisphosphate + 0.125657 H+ <-> Dihydroxyacetone phosphate + Glyceraldehyde 3-phosphate | cytosol | 4.1.2.13 | - | -
TPI: Triose-phosphate isomerase | Dihydroxyacetone phosphate <-> Glyceraldehyde 3-phosphate | cytosol | 5.3.1.1 | - | -
FBP: Fructose-bisphosphatase | D-Fructose 1,6-bisphosphate + H2O + 0.125657 H+ -> D-Fructose 6-phosphate + Phosphate | cytosol | 3.1.3.11 | - | -
PFK: Phosphofructokinase | ATP C10H12N5O13P3 + D-Fructose 6-phosphate -> ADP C10H12N5O10P2 + D-Fructose 1,6-bisphosphate + 1.12566 H+ | cytosol | 2.7.1.11 | - | -
PGI: Glucose-6-phosphate isomerase | D-Glucose 6-phosphate <-> D-Fructose 6-phosphate | cytosol | 5.3.1.9 | - | -
G1PP: Glucose-1-phosphatase | D-Glucose 1-phosphate + H2O <-> glc-D + Phosphate | cytosol | 3.1.3.10 | - | -
HEX1: Hexokinase (D-glucose:ATP) | ATP C10H12N5O13P3 + glc-D -> ADP C10H12N5O10P2 + D-Glucose 6-phosphate + H+ | cytosol | 2.7.1.1, 2.7.1.2 | - | -
GLCP: Glycogen phosphorylase | Glycogen C6H10O5 + 4 Phosphate <-> 4 D-Glucose 1-phosphate + H2O | cytosol | - | - | -
GLGC: Glucose-1-phosphate adenylyltransferase | ATP C10H12N5O13P3 + D-Glucose 1-phosphate + 0.11054 H+ -> ADPglucose C16H23N5O15P2 + Diphosphate | cytosol | 2.7.7.27 | - | -
GLCS1: Glycogen synthase (ADPGlc) | 4 ADPglucose C16H23N5O15P2 + H2O -> 4 ADP C10H12N5O10P2 + Glycogen C6H10O5 + 4 H+ | cytosol | 2.4.1.21 | - | -